Cell Envelope Biosynthesis in an organism or community that the file does not name
Subsystem of iGC535_HighFructose (cristalzucsd/Nitrosomonaseuropaea), a genome-scale metabolic model of an organism or community that the file does not name. It holds 111 reactions and 37 genes.
The model file names no subsystems; reactions are grouped by the subsystem or pathway that their identifiers have in BiGG, VMH, KEGG or MetaCyc, so a group may be only a fragment of its pathway.

- Acetoacetyl-ACP + H+ + NADPH <=> (3R)-3-Hydroxyacyl-[acyl-carrier protein] + NADP+ in the cytosol. 3-oxoacyl-[acyl-carrier-protein] reductase (n-C4:0) (EC 1.1.1.100), encoded by ALW85_RS08600.
- (3R)-3-Hydroxyacyl-[acyl-carrier protein] => But-2-enoyl-[acyl-carrier protein] + H2O in the cytosol. 3-hydroxyacyl-[acyl-carrier-protein] dehydratase (n-C4:0) (EC 4.2.1.58), encoded by ALW85_RS08890.
- But-2-enoyl-[acyl-carrier protein] + H+ + NADH => Butyryl-ACP (n-C4:0ACP) + NAD+ in the cytosol. Enoyl-[acyl-carrier-protein] reductase (NADH) (n-C4:0) (EC 2.3.1.-), encoded by ALW85_RS11515.
- Butyryl-ACP (n-C4:0ACP) + H+ + Malonyl-[acyl-carrier protein] => 3-Oxohexanoyl-[acyl-carrier protein] + Acyl carrier protein + CO2 in the cytosol. 3-oxoacyl-[acyl-carrier-protein] synthase (n-C6:0) (EC 2.3.1.86), encoded by ALW85_RS08610.
- 3-Oxohexanoyl-[acyl-carrier protein] + H+ + NADPH <=> (R)-3-Hydroxyhexanoyl-[acyl-carrier protein] + NADP+ in the cytosol. 3-oxoacyl-[acyl-carrier-protein] reductase (n-C6:0) (EC 1.1.1.100, 2.3.1.-, 2.3.1.85), encoded by ALW85_RS08600.
- (R)-3-Hydroxyhexanoyl-[acyl-carrier protein] => H2O + Trans-Hex-2-enoyl-[acyl-carrier protein] in the cytosol. 3-hydroxyacyl-[acyl-carrier-protein] dehydratase (n-C6:0) (EC 2.3.1.-, 2.3.1.85, 2.3.1.86), encoded by ALW85_RS08890.
- H+ + NADH + Trans-Hex-2-enoyl-[acyl-carrier protein] => Hexanoyl-ACP (n-C6:0ACP) + NAD+ in the cytosol. Enoyl-[acyl-carrier-protein] reductase (NADH) (n-C6:0) (EC 2.3.1.-), encoded by ALW85_RS11515.
- H+ + Hexanoyl-ACP (n-C6:0ACP) + Malonyl-[acyl-carrier protein] => 3-Oxooctanoyl-[acyl-carrier protein] + Acyl carrier protein + CO2 in the cytosol. 3-oxoacyl-[acyl-carrier-protein] synthase (n-C8:0) (EC 2.3.1.86), encoded by ALW85_RS08610.
- 3-Oxooctanoyl-[acyl-carrier protein] + H+ + NADPH <=> (R)-3-Hydroxyoctanoyl-[acyl-carrier protein] + NADP+ in the cytosol. 3-oxoacyl-[acyl-carrier-protein] reductase (n-C8:0) (EC 1.1.1.100, 2.3.1.-, 2.3.1.85), encoded by ALW85_RS08600.
- (R)-3-Hydroxyoctanoyl-[acyl-carrier protein] => H2O + Trans-Oct-2-enoyl-[acyl-carrier protein] in the cytosol. 3-hydroxyacyl-[acyl-carrier-protein] dehydratase (n-C8:0) (EC 2.3.1.-, 2.3.1.85, 2.3.1.86), encoded by ALW85_RS08890.
- H+ + NADH + Trans-Oct-2-enoyl-[acyl-carrier protein] => NAD+ + Octanoyl-ACP (n-C8:0ACP) in the cytosol. Enoyl-[acyl-carrier-protein] reductase (NADH) (n-C8:0) (EC 2.3.1.-), encoded by ALW85_RS11515.
- H+ + Malonyl-[acyl-carrier protein] + Octanoyl-ACP (n-C8:0ACP) => 3-Oxodecanoyl-[acyl-carrier protein] + Acyl carrier protein + CO2 in the cytosol. 3-oxoacyl-[acyl-carrier-protein] synthase (n-C10:0) (EC 2.3.1.86), encoded by ALW85_RS08610.
- 3-Oxodecanoyl-[acyl-carrier protein] + H+ + NADPH <=> (R)-3-Hydroxydecanoyl-[acyl-carrier protein] + NADP+ in the cytosol. 3-oxoacyl-[acyl-carrier-protein] reductase (n-C10:0) (EC 1.1.1.100, 2.3.1.-, 2.3.1.85), encoded by ALW85_RS08600.
- (R)-3-Hydroxydecanoyl-[acyl-carrier protein] => H2O + Trans-Dec-2-enoyl-[acyl-carrier protein] in the cytosol. 3-hydroxyacyl-[acyl-carrier-protein] dehydratase (n-C10:0) (EC 2.3.1.-, 2.3.1.85, 2.3.1.86), encoded by ALW85_RS08890.
- H+ + NADH + Trans-Dec-2-enoyl-[acyl-carrier protein] => Decanoyl-ACP (n-C10:0ACP) + NAD+ in the cytosol. Enoyl-[acyl-carrier-protein] reductase (NADH) (n-C10:0) (EC 2.3.1.-), encoded by ALW85_RS11515.
- Decanoyl-ACP (n-C10:0ACP) + H+ + Malonyl-[acyl-carrier protein] => 3-Oxododecanoyl-[acyl-carrier protein] + Acyl carrier protein + CO2 in the cytosol. 3-oxoacyl-[acyl-carrier-protein] synthase (n-C12:0) (EC 2.3.1.86), encoded by ALW85_RS08610.
- 3-Oxododecanoyl-[acyl-carrier protein] + H+ + NADPH <=> (R)-3-Hydroxydodecanoyl-[acyl-carrier protein] + NADP+ in the cytosol. 3-oxoacyl-[acyl-carrier-protein] reductase (n-C12:0) (EC 1.1.1.100, 2.3.1.-, 2.3.1.85), encoded by ALW85_RS08600.
- (R)-3-Hydroxydodecanoyl-[acyl-carrier protein] => H2O + Trans-Dodec-2-enoyl-[acyl-carrier protein] in the cytosol. 3-hydroxyacyl-[acyl-carrier-protein] dehydratase (n-C12:0) (EC 2.3.1.-, 2.3.1.85, 2.3.1.86), encoded by ALW85_RS08890.
- H+ + NADH + Trans-Dodec-2-enoyl-[acyl-carrier protein] => Dodecanoyl-ACP (n-C12:0ACP) + NAD+ in the cytosol. Enoyl-[acyl-carrier-protein] reductase (NADH) (n-C12:0) (EC 2.3.1.-), encoded by ALW85_RS11515.
- Dodecanoyl-ACP (n-C12:0ACP) + H+ + Malonyl-[acyl-carrier protein] => 3-Oxotetradecanoyl-[acyl-carrier protein] + Acyl carrier protein + CO2 in the cytosol. 3-oxoacyl-[acyl-carrier-protein] synthase (n-C14:0) (EC 2.3.1.86), encoded by ALW85_RS08610.
- 3-Oxotetradecanoyl-[acyl-carrier protein] + H+ + NADPH <=> (R)-3-Hydroxytetradecanoyl-[acyl-carrier protein] + NADP+ in the cytosol. 3-oxoacyl-[acyl-carrier-protein] reductase (n-C14:0) (EC 1.1.1.100, 2.3.1.-, 2.3.1.85), encoded by ALW85_RS08600.
- (R)-3-Hydroxytetradecanoyl-[acyl-carrier protein] => H2O + Trans-Tetradec-2-enoyl-[acyl-carrier protein] in the cytosol. 3-hydroxyacyl-[acyl-carrier-protein] dehydratase (n-C14:0) (EC 2.3.1.-, 2.3.1.85, 2.3.1.86), encoded by ALW85_RS08890.
- H+ + NADH + Trans-Tetradec-2-enoyl-[acyl-carrier protein] => Myristoyl-ACP (n-C14:0ACP) + NAD+ in the cytosol. Enoyl-[acyl-carrier-protein] reductase (NADH) (n-C14:0) (EC 2.3.1.-), encoded by ALW85_RS11515.
- H+ + Malonyl-[acyl-carrier protein] + Myristoyl-ACP (n-C14:0ACP) => 3-Oxohexadecanoyl-[acyl-carrier protein] + Acyl carrier protein + CO2 in the cytosol. 3-oxoacyl-[acyl-carrier-protein] synthase (n-C16:0) (EC 2.3.1.86), encoded by ALW85_RS08610.
- 3-Oxohexadecanoyl-[acyl-carrier protein] + H+ + NADPH <=> R-3-hydroxypalmitoyl-[acyl-carrier protein] + NADP+ in the cytosol. 3-oxoacyl-[acyl-carrier-protein] reductase (n-C16:0) (EC 1.1.1.100, 2.3.1.-, 2.3.1.85), encoded by ALW85_RS08600.
- R-3-hydroxypalmitoyl-[acyl-carrier protein] => H2O + Trans-Hexadec-2-enoyl-[acyl-carrier protein] in the cytosol. 3-hydroxyacyl-[acyl-carrier-protein] dehydratase (n-C16:0) (EC 2.3.1.-, 2.3.1.85, 2.3.1.86), encoded by ALW85_RS08890.
- H+ + NADH + Trans-Hexadec-2-enoyl-[acyl-carrier protein] => NAD+ + Palmitoyl-ACP (n-C16:0ACP) in the cytosol. Enoyl-[acyl-carrier-protein] reductase (NADH) (n-C16:0) (EC 1.3.1.9), encoded by ALW85_RS11515.
- H+ + Malonyl-[acyl-carrier protein] + Palmitoyl-ACP (n-C16:0ACP) => 3-Oxooctadecanoyl-[acyl-carrier protein] + Acyl carrier protein + CO2 in the cytosol. 3-oxoacyl-[acyl-carrier-protein] synthase (n-C18:0) (EC 2.3.1.41), encoded by ALW85_RS08610.
- 3-Oxooctadecanoyl-[acyl-carrier protein] + H+ + NADPH <=> (R)-3-Hydroxyoctadecanoyl-[acyl-carrier protein] + NADP+ in the cytosol. 3-oxoacyl-[acyl-carrier-protein] reductase (n-C18:0) (EC 1.1.1.100), encoded by ALW85_RS08600.
- (R)-3-Hydroxyoctadecanoyl-[acyl-carrier protein] => H2O + Trans-octadec-2-enoyl-[acyl-carrier protein] in the cytosol. 3-hydroxyacyl-[acyl-carrier-protein] dehydratase (n-C18:0) (EC 2.3.1.-, 4.2.1.-, 4.2.1.61), encoded by ALW85_RS08890.
- H+ + NADH + Trans-octadec-2-enoyl-[acyl-carrier protein] => NAD+ + Octadecanoyl-ACP (n-C18:0ACP) in the cytosol. Enoyl-[acyl-carrier-protein] reductase (NADH) (n-C18:0) (EC 1.3.1.9), encoded by ALW85_RS11515.
- H+ + NADPH + Trans-octadec-2-enoyl-[acyl-carrier protein] => NADP+ + Octadecanoyl-ACP (n-C18:0ACP) in the cytosol. Enoyl-[acyl-carrier-protein] reductase (NADPH) (n-C18:0) (EC 1.3.1.10), encoded by ALW85_RS11515.
- Acyl carrier protein + ATP + Tetradecanoate (n-C14:0) => AMP + Myristoyl-ACP (n-C14:0ACP) + Diphosphate in the cytosol. Acyl-[acyl-carrier-protein] synthetase (n-C14:0) (EC 6.2.1.20), encoded by ALW85_RS12630.
- Acyl carrier protein + ATP + Tetradecenoate (n-C14:1) => AMP + Diphosphate + Cis-tetradec-7-enoyl-[acyl-carrier protein] (n-C14:1) in the cytosol. Acyl-[acyl-carrier-protein] synthetase  (n-C14:1) (EC 6.2.1.20), encoded by ALW85_RS12630.
- H+ + Malonyl-[acyl-carrier protein] + Cis-tetradec-7-enoyl-[acyl-carrier protein] (n-C14:1) => 3-oxo-cis-palm-9-eoyl-[acyl-carrier protein] + Acyl carrier protein + CO2 in the cytosol. 3-oxoacyl-[acyl-carrier-protein] synthase (n-C16:1) (EC 2.3.1.41), encoded by ALW85_RS08610.
- 3-oxo-cis-palm-9-eoyl-[acyl-carrier protein] + H+ + NADPH => (R)-3-hydroxy-cis-palm-9-eoyl-[acyl-carrier protein] + NADP+ in the cytosol. 3-oxoacyl-[acyl-carrier-protein] reductase (n-C16:1) (EC 1.1.1.100), encoded by ALW85_RS08600.
- (R)-3-hydroxy-cis-palm-9-eoyl-[acyl-carrier protein] => H2O + Trans-3-cis-9-palmitoleoyl-[acyl-carrier protein] in the cytosol. 3-hydroxyacyl-[acyl-carrier-protein] dehydratase (n-C16:1) (EC 4.2.1.61), encoded by ALW85_RS08890.
- H+ + NADH + Trans-3-cis-9-palmitoleoyl-[acyl-carrier protein] => Cis-hexadec-9-enoyl-[acyl-carrier protein] (n-C16:1) + NAD+ in the cytosol. Enoyl-[acyl-carrier-protein] reductase (NADH) (n-C16:1) (EC 1.3.1.9), encoded by ALW85_RS11515.
- H+ + Cis-hexadec-9-enoyl-[acyl-carrier protein] (n-C16:1) + Malonyl-[acyl-carrier protein] => 3-oxo-cis-vacc-11-enoyl-[acyl-carrier protein] + Acyl carrier protein + CO2 in the cytosol. 3-oxoacyl-[acyl-carrier-protein] synthase (n-C18:1) (EC 2.3.1.179), encoded by ALW85_RS08610.
- 3-oxo-cis-vacc-11-enoyl-[acyl-carrier protein] + H+ + NADPH => (R)-3-hydroxy-cis-vacc-11-enoyl-[acyl-carrier protein] + NADP+ in the cytosol. 3-oxoacyl-[acyl-carrier-protein] reductase (n-C18:1) (EC 1.1.1.100), encoded by ALW85_RS08600.
- (R)-3-hydroxy-cis-vacc-11-enoyl-[acyl-carrier protein] => H2O + Trans-3-cis-11-vacceoyl-[acyl-carrier protein] in the cytosol. 3-hydroxyacyl-[acyl-carrier-protein] dehydratase (n-C18:1) (EC 4.2.1.61), encoded by ALW85_RS08890.
- H+ + NADH + Trans-3-cis-11-vacceoyl-[acyl-carrier protein] => NAD+ + Cis-octadec-11-enoyl-[acyl-carrier protein] (n-C18:1) in the cytosol. Enoyl-[acyl-carrier-protein] reductase (NADH) (n-C18:1) (EC 1.3.1.9), encoded by ALW85_RS11515.
- H+ + NADPH + Trans-3-cis-11-vacceoyl-[acyl-carrier protein] => NADP+ + Cis-octadec-11-enoyl-[acyl-carrier protein] (n-C18:1) in the cytosol. Enoyl-[acyl-carrier-protein] reductase (NADPH) (n-C18:1) (EC 1.3.1.10), encoded by ALW85_RS11515.
- Acyl carrier protein + ATP + Hexadecanoate (n-C16:0) => AMP + Palmitoyl-ACP (n-C16:0ACP) + Diphosphate in the cytosol. Acyl-[acyl-carrier-protein] synthetase  (n-C16:0) (EC 6.2.1.20), encoded by ALW85_RS12630.
- Acyl carrier protein + ATP + Hexadecenoate (n-C16:1) => AMP + Cis-hexadec-9-enoyl-[acyl-carrier protein] (n-C16:1) + Diphosphate in the cytosol. Acyl-[acyl-carrier-protein] synthetase  (n-C16:1), encoded by ALW85_RS12630.
- Acyl carrier protein + ATP + Octadecenoate (n-C18:1) => AMP + Cis-octadec-11-enoyl-[acyl-carrier protein] (n-C18:1) + Diphosphate in the cytosol. Acyl-[acyl-carrier-protein] synthetase  (n-C18:1), encoded by ALW85_RS12630.
- Acyl carrier protein + ATP + Octadecanoate (n-C18:0) => AMP + Octadecanoyl-ACP (n-C18:0ACP) + Diphosphate in the cytosol. Acyl-[acyl-carrier-protein] synthetase  (n-C18:0) (EC 6.2.1.20), encoded by ALW85_RS12630.
- Acyl carrier protein + ATP + Dodecanoate (n-C12:0) => AMP + Dodecanoyl-ACP (n-C12:0ACP) + Diphosphate in the cytosol. Acyl-[acyl-carrier-protein] synthetase  (n-C12:0) (EC 6.2.1.), encoded by ALW85_RS12630.
- Acyl carrier protein + ATP + Decanoate (n-C10:0) => AMP + Decanoyl-ACP (n-C10:0ACP) + Diphosphate in the cytosol. Acyl-[acyl-carrier-protein] synthetase  (n-C10:0) (EC 6.2.1.20), encoded by ALW85_RS12630.
- Acyl carrier protein + ATP + Octanoate (n-C8:0) => AMP + Octanoyl-ACP (n-C8:0ACP) + Diphosphate in the cytosol. Acyl-[acyl-carrier-protein] synthetase  (n-C8:0) (EC 6.2.1.), encoded by ALW85_RS12630.
- H+ + NADPH + Trans-3-cis-9-palmitoleoyl-[acyl-carrier protein] => Cis-hexadec-9-enoyl-[acyl-carrier protein] (n-C16:1) + NADP+ in the cytosol. Enoyl-[acyl-carrier-protein] reductase (NADPH) (n-C16:1) (EC 1.3.1.10), encoded by ALW85_RS11515.
- H+ + NADPH + Trans-Hexadec-2-enoyl-[acyl-carrier protein] => NADP+ + Palmitoyl-ACP (n-C16:0ACP) in the cytosol. Enoyl-[acyl-carrier-protein] reductase (NADPH) (n-C16:0) (EC 1.3.1.10), encoded by ALW85_RS11515.
- H+ + NADPH + Trans-Tetradec-2-enoyl-[acyl-carrier protein] => Myristoyl-ACP (n-C14:0ACP) + NADP+ in the cytosol. Enoyl-[acyl-carrier-protein] reductase (NADPH) (n-C14:0) (EC 2.3.1.86), encoded by ALW85_RS11515.
- H+ + NADPH + Trans-Dodec-2-enoyl-[acyl-carrier protein] => Dodecanoyl-ACP (n-C12:0ACP) + NADP+ in the cytosol. Enoyl-[acyl-carrier-protein] reductase (NADPH) (n-C12:0) (EC 2.3.1.86), encoded by ALW85_RS11515.
- Trans-Dec-2-enoyl-[acyl-carrier protein] <=> Cis-dec-3-enoyl-[acyl-carrier protein] (n-C10:1) in the cytosol. Trans-2-decenoyl-ACP isomerase, encoded by ALW85_RS08890.
- Cis-dec-3-enoyl-[acyl-carrier protein] (n-C10:1) + H+ + Malonyl-[acyl-carrier protein] => 3-oxo-cis-dodec-5-enoyl-[acyl-carrier protein] + Acyl carrier protein + CO2 in the cytosol. 3-oxoacyl-[acyl-carrier-protein] synthase (n-C12:1) (EC 2.3.1.41), encoded by ALW85_RS08610.
- 3-oxo-cis-dodec-5-enoyl-[acyl-carrier protein] + H+ + NADPH => (R)-3-hydroxy-cis-dodec-5-enoyl-[acyl-carrier protein] + NADP+ in the cytosol. 3-oxoacyl-[acyl-carrier-protein] reductase (n-C12:1) (EC 1.1.1.100), encoded by ALW85_RS08600.
- (R)-3-hydroxy-cis-dodec-5-enoyl-[acyl-carrier protein] => H2O + Trans-3-cis-5-dodecenoyl-[acyl-carrier protein] in the cytosol. 3-hydroxyacyl-[acyl-carrier-protein] dehydratase (n-C12:1) (EC 4.2.1.61), encoded by ALW85_RS08890.
- H+ + NADH + Trans-3-cis-5-dodecenoyl-[acyl-carrier protein] => Cis-dodec-5-enoyl-[acyl-carrier protein] (n-C12:1) + NAD+ in the cytosol. Enoyl-[acyl-carrier-protein] reductase (NADH) (n-C12:1) (EC 1.3.1.9), encoded by ALW85_RS11515.
- Cis-dodec-5-enoyl-[acyl-carrier protein] (n-C12:1) + H+ + Malonyl-[acyl-carrier protein] => 3-oxo-cis-myristol-7-eoyl-[acyl-carrier protein] + Acyl carrier protein + CO2 in the cytosol. 3-oxoacyl-[acyl-carrier-protein] synthase (n-C14:1) (EC 2.3.1.41), encoded by ALW85_RS08610.
- 3-oxo-cis-myristol-7-eoyl-[acyl-carrier protein] + H+ + NADPH => (R)-3-hydroxy-cis-myristol-7-eoyl-[acyl-carrier protein] + NADP+ in the cytosol. 3-oxoacyl-[acyl-carrier-protein] reductase (n-C14:1) (EC 1.1.1.100), encoded by ALW85_RS08600.
- (R)-3-hydroxy-cis-myristol-7-eoyl-[acyl-carrier protein] => H2O + Trans-3-cis-7-myristoleoyl-[acyl-carrier protein] in the cytosol. 3-hydroxyacyl-[acyl-carrier-protein] dehydratase (n-C14:1) (EC 4.2.1.61), encoded by ALW85_RS08890.
- H+ + NADH + Trans-3-cis-7-myristoleoyl-[acyl-carrier protein] => NAD+ + Cis-tetradec-7-enoyl-[acyl-carrier protein] (n-C14:1) in the cytosol. Enoyl-[acyl-carrier-protein] reductase (NADH) (n-C14:1) (EC 1.3.1.9), encoded by ALW85_RS11515.
- H+ + NADPH + Trans-3-cis-7-myristoleoyl-[acyl-carrier protein] => NADP+ + Cis-tetradec-7-enoyl-[acyl-carrier protein] (n-C14:1) in the cytosol. Enoyl-[acyl-carrier-protein] reductase (NADPH) (n-C14:1) (EC 1.3.1.10), encoded by ALW85_RS11515.
- H+ + NADPH + Trans-3-cis-5-dodecenoyl-[acyl-carrier protein] => Cis-dodec-5-enoyl-[acyl-carrier protein] (n-C12:1) + NADP+ in the cytosol. Enoyl-[acyl-carrier-protein] reductase (NADPH) (n-C12:1) (EC 1.3.1.10), encoded by ALW85_RS11515.
- H+ + NADPH + Trans-Dec-2-enoyl-[acyl-carrier protein] => Decanoyl-ACP (n-C10:0ACP) + NADP+ in the cytosol. Enoyl-[acyl-carrier-protein] reductase (NADPH) (n-C10:0) (EC 2.3.1.86), encoded by ALW85_RS11515.
- H+ + NADPH + Trans-Oct-2-enoyl-[acyl-carrier protein] => NADP+ + Octanoyl-ACP (n-C8:0ACP) in the cytosol. Enoyl-[acyl-carrier-protein] reductase (NADPH) (n-C8:0) (EC 2.3.1.86), encoded by ALW85_RS11515.
- H+ + NADPH + Trans-Hex-2-enoyl-[acyl-carrier protein] => Hexanoyl-ACP (n-C6:0ACP) + NADP+ in the cytosol. Enoyl-[acyl-carrier-protein] reductase (NADPH) (n-C6:0) (EC 2.3.1.86), encoded by ALW85_RS11515.
- But-2-enoyl-[acyl-carrier protein] + H+ + NADPH => Butyryl-ACP (n-C4:0ACP) + NADP+ in the cytosol. Enoyl-[acyl-carrier-protein] reductase (NADPH) (n-C4:0) (EC 2.3.1.86), encoded by ALW85_RS11515.
- 2 D-Alanine + ATP <=> ADP + D-Alanyl-D-alanine + H+ + Phosphate in the cytosol. D-alanine-D-alanine ligase (reversible) (EC 6.3.2.4), encoded by ALW85_RS05185.
- D-Alanyl-D-alanine + ATP + UDP-N-acetylmuramoyl-L-alanyl-D-gamma-glutamyl-meso-2,6-diaminopimelate => ADP + H+ + Phosphate + UDP-N-acetylmuramoyl-L-alanyl-D-glutamyl-meso-2,6-diaminopimeloyl-D-alanyl-D-alanine in the cytosol. UDP-N-acetylmuramoyl-L-alanyl-D-glutamyl-meso-2,6-diaminopimeloyl-D-alanyl-D-alanine synthetase (EC 6.3.2.10), encoded by ALW85_RS05150.
- Undecaprenyl phosphate + UDP-N-acetylmuramoyl-L-alanyl-D-glutamyl-meso-2,6-diaminopimeloyl-D-alanyl-D-alanine => Undecaprenyl-diphospho-N-acetylmuramoyl-L-alanyl-D-glutamyl-meso-2,6-diaminopimeloyl-D-alanyl-D-alanine + UMP in the cytosol. Phospho-N-acetylmuramoyl-pentapeptide-transferase (meso-2,6-diaminopimelate) (EC 2.7.8.13), encoded by ALW85_RS05155.
- UDP-N-acetyl-D-glucosamine + Undecaprenyl-diphospho-N-acetylmuramoyl-L-alanyl-D-glutamyl-meso-2,6-diaminopimeloyl-D-alanyl-D-alanine => H+ + Undecaprenyl-diphospho-N-acetylmuramoyl-(N-acetylglucosamine)-L-ala-D-glu-meso-2,6-diaminopimeloyl-D-ala-D-ala + UDP in the cytosol. UDP-N-acetylglucosamine-N-acetylmuramyl-(pentapeptide)pyrophosphoryl-undecaprenol N-acetylglucosamine transferase (EC 2.4.1.227), encoded by ALW85_RS05170.
- Acetyl-CoA + D-Glucosamine 1-phosphate => N-Acetyl-D-glucosamine 1-phosphate + CoA + H+ in the cytosol. Glucosamine-1-phosphate N-acetyltransferase (EC 2.3.1.157, 2.3.1.4), encoded by ALW85_RS01080.
- N-Acetyl-D-glucosamine 1-phosphate + H+ + UTP => Diphosphate + UDP-N-acetyl-D-glucosamine in the cytosol. UDP-N-acetylglucosamine diphosphorylase (EC 2.7.7.23), encoded by ALW85_RS01080.
- UDP-N-acetyl-D-glucosamine <=> UDP-N-acetyl-D-mannosamine in the cytosol. UDP-N-acetylglucosamine 2-epimerase (EC 5.1.3.14), encoded by ALW85_RS02565 or ALW85_RS11750.
- Phosphoenolpyruvate + UDP-N-acetyl-D-glucosamine => Phosphate + UDP-N-acetyl-3-O-(1-carboxyvinyl)-D-glucosamine in the cytosol. UDP-N-acetylglucosamine 1-carboxyvinyltransferase (EC 2.5.1.7), encoded by ALW85_RS09650.
- H+ + NADPH + UDP-N-acetyl-3-O-(1-carboxyvinyl)-D-glucosamine => NADP+ + UDP-N-acetylmuramate in the cytosol. UDP-N-acetylenolpyruvoylglucosamine reductase (EC 1.3.1.98), encoded by ALW85_RS05180.
- L-Alanine + ATP + UDP-N-acetylmuramate => ADP + H+ + Phosphate + UDP-N-acetylmuramoyl-L-alanine in the cytosol. UDP-N-acetylmuramoyl-L-alanine synthetase (EC 6.3.2.8), encoded by ALW85_RS05175.
- ATP + D-Glutamate + UDP-N-acetylmuramoyl-L-alanine => ADP + H+ + Phosphate + UDP-N-acetylmuramoyl-L-alanyl-D-glutamate in the cytosol. UDP-N-acetylmuramoyl-L-alanyl-D-glutamate synthetase (EC 6.3.2.9), encoded by ALW85_RS05160.
- Meso-2,6-Diaminoheptanedioate + ATP + UDP-N-acetylmuramoyl-L-alanyl-D-glutamate => ADP + H+ + Phosphate + UDP-N-acetylmuramoyl-L-alanyl-D-gamma-glutamyl-meso-2,6-diaminopimelate in the cytosol. UDP-N-acetylmuramoyl-L-alanyl-D-glutamyl-meso-2,6-diaminopimelate synthetase (EC 6.3.2.13), encoded by ALW85_RS05145.
- DTTP + D-Glucose 1-phosphate + H+ => DTDPglucose + Diphosphate in the cytosol. Glucose-1-phosphate thymidylyltransferase (EC 2.7.7.24), encoded by ALW85_RS03540.
- DTDPglucose => DTDP-4-dehydro-6-deoxy-D-glucose + H2O in the cytosol. DTDPglucose 4,6-dehydratase (EC 4.2.1.46), encoded by ALW85_RS02480.
- DTDP-4-dehydro-6-deoxy-D-glucose => DTDP-4-dehydro-6-deoxy-L-mannose in the cytosol. DTDP-4-dehydrorhamnose 3,5-epimerase (EC 5.1.3.13), encoded by ALW85_RS03545.
- DTDP-4-dehydro-6-deoxy-L-mannose + H+ + NADPH => DTDP-L-rhamnose + NADP+ in the cytosol. DTDP-4-dehydrorhamnose reductase (EC 1.1.1.133), encoded by ALW85_RS05335.
- DTDP-4-dehydro-6-deoxy-D-glucose + L-Glutamate => 2-Oxoglutarate + DTDP-4-amino-4,6-dideoxy-D-galactose in the cytosol. DTDP-4-amino-4,6-dideoxy-D-glucose transaminase (EC 2.6.1.59), encoded by ALW85_RS11310.
- D-Fructose 6-phosphate + L-Glutamine => D-Glucosamine 6-phosphate + L-Glutamate in the cytosol. Glutamine-fructose-6-phosphate transaminase (EC 2.6.1.16), encoded by ALW85_RS01085 and ALW85_RS08175 and ALW85_RS08180.
- D-Glucosamine 1-phosphate <=> D-Glucosamine 6-phosphate in the cytosol. Phosphoglucosamine mutase (EC 5.4.2.10), encoded by ALW85_RS02800.
- D-Glutamate <=> L-Glutamate in the cytosol. Glutamate racemase (EC 5.1.1.3), encoded by ALW85_RS02370.
- GDP + H+ + D-Mannose 1-phosphate => GDP-D-mannose + Phosphate in the cytosol. Mannose-1-phosphate guanylyltransferase (GDP) (EC 2.7.7.22), encoded by ALW85_RS11755.
- H2O + Two linked disacharide pentapeptide and tripeptide murein units (uncrosslinked, middle of chain) => D-Alanine + Two linked disacharide tetrapeptide and tripeptide murein units (uncrosslinked, middle of chain) in the extracellular space. Murein D,D-carboxypeptidase (murein5p3p) (periplasm) (EC 3.4.16.4), encoded by ALW85_RS07765.
- 2 Undecaprenyl-diphospho-N-acetylmuramoyl-(N-acetylglucosamine)-L-ala-D-glu-meso-2,6-diaminopimeloyl-D-ala-D-ala => 2 H+ + Two linked disacharide pentapeptide murein units (uncrosslinked, middle of chain) + 2 Undecaprenyl diphosphate in the extracellular space. Murein polymerizing transglycosylase, encoded by ALW85_RS12085.
- Two linked disacharide pentapeptide murein units (uncrosslinked, middle of chain) => D-Alanine + Two disacharide linked murein units, pentapeptide crosslinked tetrapeptide (A2pm->D-ala) (middle of chain) in the extracellular space. Murein crosslinking transpeptidase 1A:(A2pm->D-ala) (periplasm), encoded by ALW85_RS10770 or ALW85_RS12085.
- H2O + Two disacharide linked murein units, pentapeptide crosslinked tetrapeptide (A2pm->D-ala) (middle of chain) => D-Alanine + Two disacharide linked murein units, tetrapeptide corsslinked tetrapeptide (A2pm->D-ala) (middle of chain) in the extracellular space. Murein D,D-carboxypeptidase (murein5px4p) (periplasm) (EC 3.4.16.4), encoded by ALW85_RS07765.
- Two linked disacharide pentapeptide murein units (uncrosslinked, middle of chain) => D-Alanyl-D-alanine + Two disacharide linked murein units, pentapeptide corsslinked tripeptide (A2pm->A2pm) (middle of chain) in the extracellular space. Murein crosslinking transpeptidase 1B:(A2pm->A2pm) (periplasm), encoded by ALW85_RS12085.
- H2O + Two linked disacharide pentapeptide murein units (uncrosslinked, middle of chain) => D-Alanine + Two linked disacharide pentapeptide and tetrapeptide murein units (uncrosslinked, middle of chain) in the extracellular space. Murein D,D-carboxypeptidase (murein5p5p) (periplasm) (EC 3.4.16.4), encoded by ALW85_RS07765.
- H2O + Two linked disacharide pentapeptide and tetrapeptide murein units (uncrosslinked, middle of chain) => D-Alanine + Two linked disacharide tetrapeptide murein units (uncrosslinked, middle of chain) in the extracellular space. Murein D,D-carboxypeptidase (murein5p4p) (periplasm) (EC 3.4.16.4), encoded by ALW85_RS07765.
- Two linked disacharide pentapeptide murein units (uncrosslinked, middle of chain) + Undecaprenyl-diphospho-N-acetylmuramoyl-(N-acetylglucosamine)-L-ala-D-glu-meso-2,6-diaminopimeloyl-D-ala-D-ala => H+ + Three linked disacharide pentapeptide murein units (uncrosslinked, middle of chain) + Undecaprenyl diphosphate in the extracellular space. Murein polymerizing transglycosylase 2 (three linked units), encoded by ALW85_RS12085.
- Three linked disacharide pentapeptide murein units (uncrosslinked, middle of chain) => 2 D-Alanine + Three disacharide linked murein units (pentapeptide crosslinked tetrapeptide (A2pm->D-ala) tetrapeptide corsslinked tetrapeptide (A2pm->D-ala)) (middle of chain) in the extracellular space. Murein crosslinking transpeptidase 1A:(A2pm->D-ala) (periplasm), encoded by ALW85_RS12085.
- H2O + Three disacharide linked murein units (pentapeptide crosslinked tetrapeptide (A2pm->D-ala) tetrapeptide corsslinked tetrapeptide (A2pm->D-ala)) (middle of chain) => D-Alanine + Three disacharide linked murein units (tetrapeptide crosslinked tetrapeptide (A2pm->D-ala) & tetrapeptide corsslinked tetrapeptide (A2pm->D-ala)) (middle of chain) in the extracellular space. Murein D,D-carboxypeptidase (murein5px4px4p) (periplasm) (EC 3.4.16.4), encoded by ALW85_RS07765.
- H2O + Undecaprenyl diphosphate => H+ + Phosphate + Undecaprenyl phosphate in the extracellular space. Undecaprenyl-diphosphatase (periplasm), encoded by ALW85_RS00215.
- H2O + Undecaprenyl diphosphate => H+ + Phosphate + Undecaprenyl phosphate in the cytosol. Undecaprenyl-diphosphatase, encoded by ALW85_RS00215.
- H2O + 2 NAD+ + UDPglucose => 3 H+ + 2 NADH + UDP-D-glucuronate in the cytosol. UDPglucose 6-dehydrogenase (EC 1.1.1.22), encoded by ALW85_RS07015.
- H2O + 1D-myo-Inositol 1-phosphate => Myo-Inositol + Phosphate in the cytosol. Myo-inositol 1-phosphatase (EC 3.1.3.25), encoded by ALW85_RS04080 or ALW85_RS10165.
- H2O + Undecaprenyl diphosphate => H+ + Phosphate + Undecaprenyl phosphate in the periplasm. Undecaprenyl-diphosphatase (periplasm), encoded by ALW85_RS00215.
- ATP [cytosol] + CoA [cytosol] + H+ [periplasm] + Hexadecanoate (n-C16:0) [periplasm] => AMP [cytosol] + H+ [cytosol] + Palmitoyl-CoA (n-C16:0CoA) [cytosol] + Diphosphate [cytosol]. Fatty-acid-CoA ligase (hexadecanoate transport via vectoral Co-A coupling), encoded by ALW85_RS12250 or ALW85_RS08650.
- ATP [cytosol] + CoA [cytosol] + H+ [periplasm] + Octadecanoate (n-C18:0) [periplasm] => AMP [cytosol] + H+ [cytosol] + Diphosphate [cytosol] + Stearoyl-CoA (n-C18:0CoA) [cytosol]. Fatty-acid-CoA ligase (octadecanoate transport via vectoral Co-A coupling), encoded by ALW85_RS08650 or ALW85_RS12250.
- ATP [cytosol] + CoA [cytosol] + H+ [periplasm] + Octanoate (n-C8:0) [periplasm] => AMP [cytosol] + H+ [cytosol] + Octanoyl-CoA (n-C8:0CoA) [cytosol] + Diphosphate [cytosol]. Fatty-acid-CoA ligase (octanoate transport via vectoral Co-A coupling), encoded by ALW85_RS12250 or ALW85_RS08650.
- ATP [cytosol] + CoA [cytosol] + Decanoate (n-C10:0) [periplasm] + H+ [periplasm] => AMP [cytosol] + Decanoyl-CoA (n-C10:0CoA) [cytosol] + H+ [cytosol] + Diphosphate [cytosol]. Fatty-acid-CoA ligase (decanoate transport via vectoral Co-A coupling), encoded by ALW85_RS12250 or ALW85_RS08650.
- ATP [cytosol] + CoA [cytosol] + Dodecanoate (n-C12:0) [periplasm] + H+ [periplasm] => AMP [cytosol] + Dodecanoyl-CoA (n-C12:0CoA) [cytosol] + H+ [cytosol] + Diphosphate [cytosol]. Fatty-acid-CoA ligase (dodecanoate transport via vectoral Co-A coupling), encoded by ALW85_RS08650 or ALW85_RS12250.
- ATP [cytosol] + CoA [cytosol] + H+ [periplasm] + Tetradecanoate (n-C14:0) [periplasm] => AMP [cytosol] + H+ [cytosol] + Diphosphate [cytosol] + Tetradecanoyl-CoA (n-C14:0CoA) [cytosol]. Fatty-acid-CoA ligase (tetradecanoate transport via vectoral Co-A coupling), encoded by ALW85_RS08650 or ALW85_RS12250.

Genes: ALW85_RS08890, ALW85_RS08600, ALW85_RS08610, ALW85_RS05185, ALW85_RS11515, ALW85_RS01080, ALW85_RS03540, ALW85_RS01085, ALW85_RS08175, ALW85_RS08180, ALW85_RS02370, ALW85_RS11755, ALW85_RS10770, ALW85_RS12085, ALW85_RS07765, ALW85_RS05155, ALW85_RS02800, ALW85_RS03545, ALW85_RS05335, ALW85_RS02480, ALW85_RS05145, ALW85_RS02565, ALW85_RS11750, ALW85_RS09650, ALW85_RS05170, ALW85_RS05160, ALW85_RS05175, ALW85_RS05180, ALW85_RS00215, ALW85_RS07015, ALW85_RS05150, ALW85_RS12630, ALW85_RS04080, ALW85_RS10165, ALW85_RS11310, ALW85_RS12250, ALW85_RS08650